Organism: Homo sapiens

## Associated metabolites
PC(22:1(13Z)/P-16:0); PC(22:1(13Z)/P-18:0); PC(22:1(13Z)/P-18:1(11Z)); PC(22:1(13Z)/P-18:1(9Z)); PC(22:2(13Z,16Z)/14:0); PC(22:2(13Z,16Z)/14:1(9Z)); PC(22:2(13Z,16Z)/15:0); PC(22:2(13Z,16Z)/16:0); PC(22:2(13Z,16Z)/16:1(9Z)); PC(22:2(13Z,16Z)/18:0); PC(22:2(13Z,16Z)/18:1(11Z)); PC(22:2(13Z,16Z)/18:1(9Z)); PC(22:2(13Z,16Z)/18:2(9Z,12Z)); PC(22:2(13Z,16Z)/18:3(6Z,9Z,12Z)); PC(22:2(13Z,16Z)/18:3(9Z,12Z,15Z)); PC(22:2(13Z,16Z)/18:4(6Z,9Z,12Z,15Z)); PC(22:2(13Z,16Z)/20:0); PC(22:2(13Z,16Z)/20:1(11Z)); PC(22:2(13Z,16Z)/20:2(11Z,14Z)); PC(22:2(13Z,16Z)/20:3(5Z,8Z,11Z)); PC(22:2(13Z,16Z)/20:3(8Z,11Z,14Z)); PC(22:2(13Z,16Z)/20:4(5Z,8Z,11Z,14Z)); PC(22:2(13Z,16Z)/20:4(8Z,11Z,14Z,17Z)); PC(22:2(13Z,16Z)/20:5(5Z,8Z,11Z,14Z,17Z)); PC(22:2(13Z,16Z)/22:0); PC(22:2(13Z,16Z)/22:1(13Z)); PC(22:2(13Z,16Z)/22:2(13Z,16Z)); PC(22:2(13Z,16Z)/22:4(7Z,10Z,13Z,16Z)); PC(22:2(13Z,16Z)/22:5(4Z,7Z,10Z,13Z,16Z)); PC(22:2(13Z,16Z)/22:5(7Z,10Z,13Z,16Z,19Z)); PC(22:2(13Z,16Z)/22:6(4Z,7Z,10Z,13Z,16Z,19Z)); PC(22:2(13Z,16Z)/24:0); PC(22:2(13Z,16Z)/24:1(15Z)); PC(22:2(13Z,16Z)/P-16:0); PC(22:2(13Z,16Z)/P-18:0); PC(22:2(13Z,16Z)/P-18:1(11Z)); PC(22:2(13Z,16Z)/P-18:1(9Z)); PC(22:4(7Z,10Z,13Z,16Z)/14:0); PC(22:4(7Z,10Z,13Z,16Z)/14:1(9Z)); PC(22:4(7Z,10Z,13Z,16Z)/15:0); PC(22:4(7Z,10Z,13Z,16Z)/16:0); PC(22:4(7Z,10Z,13Z,16Z)/16:1(9Z)); PC(22:4(7Z,10Z,13Z,16Z)/18:0); PC(22:4(7Z,10Z,13Z,16Z)/18:1(11Z)); PC(22:4(7Z,10Z,13Z,16Z)/18:1(9Z)); PC(22:4(7Z,10Z,13Z,16Z)/18:2(9Z,12Z)); PC(22:4(7Z,10Z,13Z,16Z)/18:3(6Z,9Z,12Z)); PC(22:4(7Z,10Z,13Z,16Z)/18:3(9Z,12Z,15Z)); PC(22:4(7Z,10Z,13Z,16Z)/18:4(6Z,9Z,12Z,15Z)); PC(22:4(7Z,10Z,13Z,16Z)/20:0); PC(22:4(7Z,10Z,13Z,16Z)/20:1(11Z)); PC(22:4(7Z,10Z,13Z,16Z)/20:2(11Z,14Z)); PC(22:4(7Z,10Z,13Z,16Z)/20:3(5Z,8Z,11Z)); PC(22:4(7Z,10Z,13Z,16Z)/20:3(8Z,11Z,14Z)); PC(22:4(7Z,10Z,13Z,16Z)/20:4(5Z,8Z,11Z,14Z)); PC(22:4(7Z,10Z,13Z,16Z)/20:4(8Z,11Z,14Z,17Z)); PC(22:4(7Z,10Z,13Z,16Z)/20:5(5Z,8Z,11Z,14Z,17Z)); PC(22:4(7Z,10Z,13Z,16Z)/22:0); PC(22:4(7Z,10Z,13Z,16Z)/22:1(13Z)); PC(22:4(7Z,10Z,13Z,16Z)/22:2(13Z,16Z)); PC(22:4(7Z,10Z,13Z,16Z)/22:4(7Z,10Z,13Z,16Z)); PC(22:4(7Z,10Z,13Z,16Z)/22:5(4Z,7Z,10Z,13Z,16Z)); PC(22:4(7Z,10Z,13Z,16Z)/22:5(7Z,10Z,13Z,16Z,19Z)); PC(22:4(7Z,10Z,13Z,16Z)/22:6(4Z,7Z,10Z,13Z,16Z,19Z)); PC(22:4(7Z,10Z,13Z,16Z)/24:0); PC(22:4(7Z,10Z,13Z,16Z)/24:1(15Z)); PC(22:4(7Z,10Z,13Z,16Z)/P-16:0); PC(22:4(7Z,10Z,13Z,16Z)/P-18:0); PC(22:4(7Z,10Z,13Z,16Z)/P-18:1(11Z)); PC(22:4(7Z,10Z,13Z,16Z)/P-18:1(9Z)); PC(22:5(4Z,7Z,10Z,13Z,16Z)/14:0); PC(22:5(4Z,7Z,10Z,13Z,16Z)/14:1(9Z)); PC(22:5(4Z,7Z,10Z,13Z,16Z)/15:0); PC(22:5(4Z,7Z,10Z,13Z,16Z)/16:0); PC(22:5(4Z,7Z,10Z,13Z,16Z)/16:1(9Z)); PC(22:5(4Z,7Z,10Z,13Z,16Z)/18:0); PC(22:5(4Z,7Z,10Z,13Z,16Z)/18:1(11Z)); PC(22:5(4Z,7Z,10Z,13Z,16Z)/18:1(9Z)); PC(22:5(4Z,7Z,10Z,13Z,16Z)/18:2(9Z,12Z)); PC(22:5(4Z,7Z,10Z,13Z,16Z)/18:3(6Z,9Z,12Z)); PC(22:5(4Z,7Z,10Z,13Z,16Z)/18:3(9Z,12Z,15Z)); PC(22:5(4Z,7Z,10Z,13Z,16Z)/18:4(6Z,9Z,12Z,15Z)); PC(22:5(4Z,7Z,10Z,13Z,16Z)/20:0); PC(22:5(4Z,7Z,10Z,13Z,16Z)/20:1(11Z)); PC(22:5(4Z,7Z,10Z,13Z,16Z)/20:2(11Z,14Z)); PC(22:5(4Z,7Z,10Z,13Z,16Z)/20:3(5Z,8Z,11Z)); PC(22:5(4Z,7Z,10Z,13Z,16Z)/20:3(8Z,11Z,14Z)); PC(22:5(4Z,7Z,10Z,13Z,16Z)/20:4(5Z,8Z,11Z,14Z)); PC(22:5(4Z,7Z,10Z,13Z,16Z)/20:4(8Z,11Z,14Z,17Z)); PC(22:5(4Z,7Z,10Z,13Z,16Z)/20:5(5Z,8Z,11Z,14Z,17Z)); PC(22:5(4Z,7Z,10Z,13Z,16Z)/22:0); PC(22:5(4Z,7Z,10Z,13Z,16Z)/22:1(13Z)); PC(22:5(4Z,7Z,10Z,13Z,16Z)/22:2(13Z,16Z)); PC(22:5(4Z,7Z,10Z,13Z,16Z)/22:4(7Z,10Z,13Z,16Z)); PC(22:5(4Z,7Z,10Z,13Z,16Z)/22:5(4Z,7Z,10Z,13Z,16Z)); PC(22:5(4Z,7Z,10Z,13Z,16Z)/22:5(7Z,10Z,13Z,16Z,19Z)); PC(22:5(4Z,7Z,10Z,13Z,16Z)/22:6(4Z,7Z,10Z,13Z,16Z,19Z)); PC(22:5(4Z,7Z,10Z,13Z,16Z)/24:0); PC(22:5(4Z,7Z,10Z,13Z,16Z)/24:1(15Z)); PC(22:5(4Z,7Z,10Z,13Z,16Z)/P-16:0); PC(22:5(4Z,7Z,10Z,13Z,16Z)/P-18:0); PC(22:5(4Z,7Z,10Z,13Z,16Z)/P-18:1(11Z)); PC(22:5(4Z,7Z,10Z,13Z,16Z)/P-18:1(9Z)); PC(22:5(7Z,10Z,13Z,16Z,19Z)/14:0); PC(22:5(7Z,10Z,13Z,16Z,19Z)/14:1(9Z)); PC(22:5(7Z,10Z,13Z,16Z,19Z)/15:0); PC(22:5(7Z,10Z,13Z,16Z,19Z)/16:0); PC(22:5(7Z,10Z,13Z,16Z,19Z)/16:1(9Z)); PC(22:5(7Z,10Z,13Z,16Z,19Z)/18:0); PC(22:5(7Z,10Z,13Z,16Z,19Z)/18:1(11Z)); PC(22:5(7Z,10Z,13Z,16Z,19Z)/18:1(9Z)); PC(22:5(7Z,10Z,13Z,16Z,19Z)/18:2(9Z,12Z)); PC(22:5(7Z,10Z,13Z,16Z,19Z)/18:3(6Z,9Z,12Z)); PC(22:5(7Z,10Z,13Z,16Z,19Z)/18:3(9Z,12Z,15Z)); PC(22:5(7Z,10Z,13Z,16Z,19Z)/18:4(6Z,9Z,12Z,15Z)); PC(22:5(7Z,10Z,13Z,16Z,19Z)/20:0); PC(22:5(7Z,10Z,13Z,16Z,19Z)/20:1(11Z)); PC(22:5(7Z,10Z,13Z,16Z,19Z)/20:2(11Z,14Z)); PC(22:5(7Z,10Z,13Z,16Z,19Z)/20:3(5Z,8Z,11Z)); PC(22:5(7Z,10Z,13Z,16Z,19Z)/20:3(8Z,11Z,14Z)); PC(22:5(7Z,10Z,13Z,16Z,19Z)/20:4(5Z,8Z,11Z,14Z)); PC(22:5(7Z,10Z,13Z,16Z,19Z)/20:4(8Z,11Z,14Z,17Z)); PC(22:5(7Z,10Z,13Z,16Z,19Z)/20:5(5Z,8Z,11Z,14Z,17Z)); PC(22:5(7Z,10Z,13Z,16Z,19Z)/22:0); PC(22:5(7Z,10Z,13Z,16Z,19Z)/22:1(13Z)); PC(22:5(7Z,10Z,13Z,16Z,19Z)/22:2(13Z,16Z)); PC(22:5(7Z,10Z,13Z,16Z,19Z)/22:4(7Z,10Z,13Z,16Z)); PC(22:5(7Z,10Z,13Z,16Z,19Z)/22:5(4Z,7Z,10Z,13Z,16Z)); PC(22:5(7Z,10Z,13Z,16Z,19Z)/22:5(7Z,10Z,13Z,16Z,19Z)); PC(22:5(7Z,10Z,13Z,16Z,19Z)/22:6(4Z,7Z,10Z,13Z,16Z,19Z)); PC(22:5(7Z,10Z,13Z,16Z,19Z)/24:0); PC(22:5(7Z,10Z,13Z,16Z,19Z)/24:1(15Z)); PC(22:5(7Z,10Z,13Z,16Z,19Z)/P-16:0); PC(22:5(7Z,10Z,13Z,16Z,19Z)/P-18:0); PC(22:5(7Z,10Z,13Z,16Z,19Z)/P-18:1(11Z)); PC(22:5(7Z,10Z,13Z,16Z,19Z)/P-18:1(9Z)); PC(22:6(4Z,7Z,10Z,13Z,16Z,19Z)/14:0); PC(22:6(4Z,7Z,10Z,13Z,16Z,19Z)/14:1(9Z)); PC(22:6(4Z,7Z,10Z,13Z,16Z,19Z)/15:0); PC(22:6(4Z,7Z,10Z,13Z,16Z,19Z)/16:0); PC(22:6(4Z,7Z,10Z,13Z,16Z,19Z)/16:1(9Z)); PC(22:6(4Z,7Z,10Z,13Z,16Z,19Z)/18:0); PC(22:6(4Z,7Z,10Z,13Z,16Z,19Z)/18:1(11Z)); PC(22:6(4Z,7Z,10Z,13Z,16Z,19Z)/18:1(9Z)); PC(22:6(4Z,7Z,10Z,13Z,16Z,19Z)/18:2(9Z,12Z)); PC(22:6(4Z,7Z,10Z,13Z,16Z,19Z)/18:3(6Z,9Z,12Z)); PC(22:6(4Z,7Z,10Z,13Z,16Z,19Z)/18:3(9Z,12Z,15Z)); PC(22:6(4Z,7Z,10Z,13Z,16Z,19Z)/18:4(6Z,9Z,12Z,15Z)); PC(22:6(4Z,7Z,10Z,13Z,16Z,19Z)/20:0); PC(22:6(4Z,7Z,10Z,13Z,16Z,19Z)/20:1(11Z)); PC(22:6(4Z,7Z,10Z,13Z,16Z,19Z)/20:2(11Z,14Z)); PC(22:6(4Z,7Z,10Z,13Z,16Z,19Z)/20:3(5Z,8Z,11Z)); PC(22:6(4Z,7Z,10Z,13Z,16Z,19Z)/20:3(8Z,11Z,14Z)); PC(22:6(4Z,7Z,10Z,13Z,16Z,19Z)/20:4(5Z,8Z,11Z,14Z)); PC(22:6(4Z,7Z,10Z,13Z,16Z,19Z)/20:4(8Z,11Z,14Z,17Z)); PC(22:6(4Z,7Z,10Z,13Z,16Z,19Z)/20:5(5Z,8Z,11Z,14Z,17Z)); PC(22:6(4Z,7Z,10Z,13Z,16Z,19Z)/22:0); PC(22:6(4Z,7Z,10Z,13Z,16Z,19Z)/22:1(13Z)); PC(22:6(4Z,7Z,10Z,13Z,16Z,19Z)/22:2(13Z,16Z)); PC(22:6(4Z,7Z,10Z,13Z,16Z,19Z)/22:4(7Z,10Z,13Z,16Z)); PC(22:6(4Z,7Z,10Z,13Z,16Z,19Z)/22:5(4Z,7Z,10Z,13Z,16Z)); PC(22:6(4Z,7Z,10Z,13Z,16Z,19Z)/22:5(7Z,10Z,13Z,16Z,19Z)); PC(22:6(4Z,7Z,10Z,13Z,16Z,19Z)/22:6(4Z,7Z,10Z,13Z,16Z,19Z)); PC(22:6(4Z,7Z,10Z,13Z,16Z,19Z)/24:0); PC(22:6(4Z,7Z,10Z,13Z,16Z,19Z)/24:1(15Z)); PC(22:6(4Z,7Z,10Z,13Z,16Z,19Z)/P-16:0); PC(22:6(4Z,7Z,10Z,13Z,16Z,19Z)/P-18:0); PC(22:6(4Z,7Z,10Z,13Z,16Z,19Z)/P-18:1(11Z)); PC(22:6(4Z,7Z,10Z,13Z,16Z,19Z)/P-18:1(9Z)); PC(24:0/14:0); PC(24:0/14:1(9Z)); PC(24:0/15:0); PC(24:0/16:0); PC(24:0/16:1(9Z)); PC(24:0/18:0); PC(24:0/18:1(11Z)); PC(24:0/18:1(9Z)); PC(24:0/18:2(9Z,12Z)); PC(24:0/18:3(6Z,9Z,12Z)); PC(24:0/18:3(9Z,12Z,15Z)); PC(24:0/18:4(6Z,9Z,12Z,15Z)); PC(24:0/20:0); PC(24:0/20:1(11Z)); PC(24:0/20:2(11Z,14Z)); PC(24:0/20:3(5Z,8Z,11Z)); PC(24:0/20:3(8Z,11Z,14Z)); PC(24:0/20:4(5Z,8Z,11Z,14Z)); PC(24:0/20:4(8Z,11Z,14Z,17Z)); PC(24:0/20:5(5Z,8Z,11Z,14Z,17Z)); PC(24:0/22:0); PC(24:0/22:1(13Z)); PC(24:0/22:2(13Z,16Z)); PC(24:0/22:4(7Z,10Z,13Z,16Z)); PC(24:0/22:5(4Z,7Z,10Z,13Z,16Z)); PC(24:0/22:5(7Z,10Z,13Z,16Z,19Z)); PC(24:0/22:6(4Z,7Z,10Z,13Z,16Z,19Z)); PC(24:0/24:0); PC(24:0/24:1(15Z)); PC(24:0/P-16:0); PC(24:0/P-18:0); PC(24:0/P-18:1(11Z)); PC(24:0/P-18:1(9Z)); PC(24:1(15Z)/14:0); PC(24:1(15Z)/14:1(9Z)); PC(24:1(15Z)/15:0); PC(24:1(15Z)/16:0); PC(24:1(15Z)/16:1(9Z)); PC(24:1(15Z)/18:0); PC(24:1(15Z)/18:1(11Z)); PC(24:1(15Z)/18:1(9Z)); PC(24:1(15Z)/18:2(9Z,12Z)); PC(24:1(15Z)/18:3(6Z,9Z,12Z)); PC(24:1(15Z)/18:3(9Z,12Z,15Z)); PC(24:1(15Z)/18:4(6Z,9Z,12Z,15Z)); PC(24:1(15Z)/20:0); PC(24:1(15Z)/20:1(11Z)); PC(24:1(15Z)/20:2(11Z,14Z)); PC(24:1(15Z)/20:3(5Z,8Z,11Z)); PC(24:1(15Z)/20:3(8Z,11Z,14Z)); PC(24:1(15Z)/20:4(5Z,8Z,11Z,14Z)); PC(24:1(15Z)/20:4(8Z,11Z,14Z,17Z)); PC(24:1(15Z)/20:5(5Z,8Z,11Z,14Z,17Z)); PC(24:1(15Z)/22:0); PC(24:1(15Z)/22:1(13Z)); PC(24:1(15Z)/22:2(13Z,16Z)); PC(24:1(15Z)/22:4(7Z,10Z,13Z,16Z)); PC(24:1(15Z)/22:5(4Z,7Z,10Z,13Z,16Z)); PC(24:1(15Z)/22:5(7Z,10Z,13Z,16Z,19Z)); PC(24:1(15Z)/22:6(4Z,7Z,10Z,13Z,16Z,19Z)); PC(24:1(15Z)/24:0); PC(24:1(15Z)/24:1(15Z)); PC(24:1(15Z)/P-16:0); PC(24:1(15Z)/P-18:0); PC(24:1(15Z)/P-18:1(11Z)); PC(24:1(15Z)/P-18:1(9Z)); Arachidonic acid; Calcium; PC(20:3(8Z,11Z,14Z)/20:1(11Z)); PC(22:1(13Z)/18:1(11Z)); PC(P-16:0/14:0); PC(P-16:0/14:1(9Z)); PC(P-16:0/15:0); PC(P-16:0/16:0); PC(P-16:0/16:1(9Z)); PC(P-16:0/18:0); PC(P-16:0/18:1(11Z)); PC(P-16:0/18:1(9Z)); PC(P-16:0/18:2(9Z,12Z)); PC(P-16:0/18:3(6Z,9Z,12Z)); PC(P-16:0/18:3(9Z,12Z,15Z)); PC(P-16:0/18:4(6Z,9Z,12Z,15Z)); PC(P-16:0/20:0); PC(P-16:0/20:1(11Z)); PC(P-16:0/20:2(11Z,14Z)); PC(P-16:0/20:3(5Z,8Z,11Z)); PC(P-16:0/20:3(8Z,11Z,14Z)); PC(P-16:0/20:4(5Z,8Z,11Z,14Z)); PC(P-16:0/20:4(8Z,11Z,14Z,17Z)); PC(P-16:0/20:5(5Z,8Z,11Z,14Z,17Z)); PC(P-16:0/22:0); PC(P-16:0/22:1(13Z)); PC(P-16:0/22:2(13Z,16Z)); PC(P-16:0/22:4(7Z,10Z,13Z,16Z)); PC(P-16:0/22:5(4Z,7Z,10Z,13Z,16Z)); PC(P-16:0/22:5(7Z,10Z,13Z,16Z,19Z)); PC(P-16:0/22:6(4Z,7Z,10Z,13Z,16Z,19Z)); PC(P-16:0/24:0); PC(P-16:0/24:1(15Z)); PC(P-16:0/P-16:0); PC(P-16:0/P-18:1(11Z)); PC(P-16:0/P-18:1(9Z)); PC(P-18:0/14:0); PC(P-18:0/14:1(9Z)); PC(P-18:0/15:0); PC(P-18:0/16:0); PC(P-18:0/16:1(9Z)); PC(P-18:0/18:0); PC(P-18:0/18:1(11Z)); PC(P-18:0/18:1(9Z)); PC(P-18:0/18:2(9Z,12Z)); PC(P-18:0/18:3(6Z,9Z,12Z)); PC(P-18:0/18:3(9Z,12Z,15Z)); PC(P-18:0/18:4(6Z,9Z,12Z,15Z)); PC(P-18:0/20:0); PC(P-18:0/20:1(11Z)); PC(P-18:0/20:2(11Z,14Z)); PC(P-18:0/20:3(5Z,8Z,11Z)); PC(P-18:0/20:3(8Z,11Z,14Z)); PC(P-18:0/20:4(5Z,8Z,11Z,14Z)); PC(P-18:0/20:4(8Z,11Z,14Z,17Z)); PC(P-18:0/20:5(5Z,8Z,11Z,14Z,17Z)); PC(P-18:0/22:0); PC(P-18:0/22:1(13Z)); PC(P-18:0/22:2(13Z,16Z)); PC(P-18:0/22:4(7Z,10Z,13Z,16Z)); PC(P-18:0/22:5(4Z,7Z,10Z,13Z,16Z)); PC(P-18:0/22:5(7Z,10Z,13Z,16Z,19Z)); PC(P-18:0/22:6(4Z,7Z,10Z,13Z,16Z,19Z)); PC(P-18:0/24:0); PC(P-18:0/24:1(15Z)); PC(P-18:0/P-18:1(11Z)); PC(P-18:0/P-18:1(9Z)); PC(P-18:1(11Z)/14:0); PC(P-18:1(11Z)/14:1(9Z)); PC(P-18:1(11Z)/15:0); PC(P-18:1(11Z)/16:0); PC(P-18:1(11Z)/16:1(9Z)); PC(P-18:1(11Z)/18:0); PC(P-18:1(11Z)/18:1(11Z)); PC(P-18:1(11Z)/18:1(9Z)); PC(P-18:1(11Z)/18:2(9Z,12Z)); PC(P-18:1(11Z)/18:3(6Z,9Z,12Z)); PC(P-18:1(11Z)/18:3(9Z,12Z,15Z)); PC(P-18:1(11Z)/18:4(6Z,9Z,12Z,15Z)); PC(P-18:1(11Z)/20:0); PC(P-18:1(11Z)/20:1(11Z)); PC(P-18:1(11Z)/20:2(11Z,14Z)); PC(P-18:1(11Z)/20:3(5Z,8Z,11Z)); PC(P-18:1(11Z)/20:3(8Z,11Z,14Z)); PC(P-18:1(11Z)/20:4(5Z,8Z,11Z,14Z)); PC(P-18:1(11Z)/20:4(8Z,11Z,14Z,17Z)); PC(P-18:1(11Z)/20:5(5Z,8Z,11Z,14Z,17Z)); PC(P-18:1(11Z)/22:0); PC(P-18:1(11Z)/22:1(13Z)); PC(P-18:1(11Z)/22:2(13Z,16Z)); PC(P-18:1(11Z)/22:4(7Z,10Z,13Z,16Z)); PC(P-18:1(11Z)/22:5(4Z,7Z,10Z,13Z,16Z)); PC(P-18:1(11Z)/22:5(7Z,10Z,13Z,16Z,19Z)); PC(P-18:1(11Z)/22:6(4Z,7Z,10Z,13Z,16Z,19Z)); PC(P-18:1(11Z)/24:0); PC(P-18:1(11Z)/24:1(15Z)); PC(P-18:1(11Z)/P-16:0); PC(P-18:1(11Z)/P-18:0); PC(P-18:1(11Z)/P-18:1(11Z)); PC(P-18:1(11Z)/P-18:1(9Z)); PC(P-18:1(9Z)/14:0); PC(P-18:1(9Z)/14:1(9Z)); PC(P-18:1(9Z)/15:0); PC(P-18:1(9Z)/16:0); PC(P-18:1(9Z)/16:1(9Z)); PC(P-18:1(9Z)/18:0); PC(P-18:1(9Z)/18:1(11Z)); PC(P-18:1(9Z)/18:1(9Z)); PC(P-18:1(9Z)/18:2(9Z,12Z)); PC(P-18:1(9Z)/18:3(6Z,9Z,12Z)); PC(P-18:1(9Z)/18:3(9Z,12Z,15Z)); PC(P-18:1(9Z)/18:4(6Z,9Z,12Z,15Z)); PC(P-18:1(9Z)/20:0); PC(P-18:1(9Z)/20:1(11Z)); PC(P-18:1(9Z)/20:2(11Z,14Z)); PC(P-18:1(9Z)/20:3(5Z,8Z,11Z)); PC(P-18:1(9Z)/20:3(8Z,11Z,14Z)); PC(P-18:1(9Z)/20:4(5Z,8Z,11Z,14Z)); PC(P-18:1(9Z)/20:4(8Z,11Z,14Z,17Z)); PC(P-18:1(9Z)/20:5(5Z,8Z,11Z,14Z,17Z)); PC(P-18:1(9Z)/22:0); PC(P-18:1(9Z)/22:1(13Z)); PC(P-18:1(9Z)/22:2(13Z,16Z)); PC(P-18:1(9Z)/22:4(7Z,10Z,13Z,16Z)); PC(P-18:1(9Z)/22:5(4Z,7Z,10Z,13Z,16Z)); PC(P-18:1(9Z)/22:5(7Z,10Z,13Z,16Z,19Z)); PC(P-18:1(9Z)/22:6(4Z,7Z,10Z,13Z,16Z,19Z)); PC(P-18:1(9Z)/24:0); PC(P-18:1(9Z)/24:1(15Z)); PC(P-18:1(9Z)/P-16:0); PC(P-18:1(9Z)/P-18:0); PC(P-18:1(9Z)/P-18:1(11Z)); PC(P-18:1(9Z)/P-18:1(9Z)); Linoleic acid; alpha-Linolenic acid; Water; LysoPC(18:1(9Z)/0:0); PE(14:0/14:0); PE(14:0/14:1(9Z)); PE(14:0/15:0); PE(14:0/16:0); PE(14:0/16:1(9Z)); PE(14:0/18:0); PE(14:0/18:1(11Z)); PE(14:0/18:1(9Z)); PE(14:0/18:2(9Z,12Z)); PE(14:0/18:3(6Z,9Z,12Z)); PE(14:0/18:3(9Z,12Z,15Z)); PE(14:0/18:4(6Z,9Z,12Z,15Z)); PE(14:0/20:0); PE(14:0/20:1(11Z)); PE(14:0/20:2(11Z,14Z)); PE(14:0/20:3(5Z,8Z,11Z)); PE(14:0/20:3(8Z,11Z,14Z)); PE(14:0/20:4(5Z,8Z,11Z,14Z)); PE(14:0/20:4(8Z,11Z,14Z,17Z)); PE(14:0/20:5(5Z,8Z,11Z,14Z,17Z)); PE(14:0/22:0); PE(14:0/22:1(13Z)); PE(14:0/22:2(13Z,16Z)); PE(14:0/22:4(7Z,10Z,13Z,16Z)); PE(14:0/22:5(4Z,7Z,10Z,13Z,16Z)); PE(14:0/22:5(7Z,10Z,13Z,16Z,19Z)); PE(14:0/22:6(4Z,7Z,10Z,13Z,16Z,19Z)); PE(14:0/24:0); PE(14:0/24:1(15Z)); PE(14:0/P-16:0); PE(14:0/P-18:0); PE(14:0/P-18:1(11Z)); PE(14:0/P-18:1(9Z)); PE(14:1(9Z)/14:0); PE(14:1(9Z)/14:1(9Z)); PE(14:1(9Z)/15:0); PE(14:1(9Z)/16:0); PE(14:1(9Z)/16:1(9Z)); PE(14:1(9Z)/18:0); PE(14:1(9Z)/18:1(11Z)); PE(14:1(9Z)/18:1(9Z)); PE(14:1(9Z)/18:2(9Z,12Z)); PE(14:1(9Z)/18:3(6Z,9Z,12Z)); PE(14:1(9Z)/18:3(9Z,12Z,15Z)); PE(14:1(9Z)/18:4(6Z,9Z,12Z,15Z)); PE(14:1(9Z)/20:0); PE(14:1(9Z)/20:1(11Z)); PE(14:1(9Z)/20:2(11Z,14Z)); PE(14:1(9Z)/20:3(5Z,8Z,11Z)); PE(14:1(9Z)/20:3(8Z,11Z,14Z)); PE(14:1(9Z)/20:4(5Z,8Z,11Z,14Z)); PE(14:1(9Z)/20:4(8Z,11Z,14Z,17Z)); PE(14:1(9Z)/20:5(5Z,8Z,11Z,14Z,17Z)); PE(14:1(9Z)/22:0); PE(14:1(9Z)/22:1(13Z)); PE(14:1(9Z)/22:2(13Z,16Z)); PE(14:1(9Z)/22:4(7Z,10Z,13Z,16Z)); PE(14:1(9Z)/22:5(4Z,7Z,10Z,13Z,16Z)); PE(14:1(9Z)/22:5(7Z,10Z,13Z,16Z,19Z)); PE(14:1(9Z)/22:6(4Z,7Z,10Z,13Z,16Z,19Z)); PE(14:1(9Z)/24:0); PE(14:1(9Z)/24:1(15Z)); PE(14:1(9Z)/P-16:0); PE(14:1(9Z)/P-18:0); PE(14:1(9Z)/P-18:1(11Z)); PE(14:1(9Z)/P-18:1(9Z)); PE(15:0/14:0); PE(15:0/14:1(9Z)); PE(15:0/15:0); PE(15:0/16:0); PE(15:0/16:1(9Z)); PE(15:0/18:0); PE(15:0/18:1(11Z)); PE(15:0/18:1(9Z)); PE(15:0/18:2(9Z,12Z)); PE(15:0/18:3(6Z,9Z,12Z)); PE(15:0/18:3(9Z,12Z,15Z)); PE(15:0/18:4(6Z,9Z,12Z,15Z)); PE(15:0/20:0); PE(15:0/20:1(11Z)); PE(15:0/20:2(11Z,14Z)); PE(15:0/20:3(5Z,8Z,11Z)); PE(15:0/20:3(8Z,11Z,14Z)); PE(15:0/20:4(5Z,8Z,11Z,14Z)); PE(15:0/20:4(8Z,11Z,14Z,17Z)); PE(15:0/20:5(5Z,8Z,11Z,14Z,17Z)); PE(15:0/22:0); PE(15:0/22:1(13Z)); PE(15:0/22:2(13Z,16Z)); PE(15:0/22:4(7Z,10Z,13Z,16Z)); PE(15:0/22:5(4Z,7Z,10Z,13Z,16Z)); PE(15:0/22:5(7Z,10Z,13Z,16Z,19Z)); PE(15:0/22:6(4Z,7Z,10Z,13Z,16Z,19Z)); PE(15:0/24:0); PE(15:0/24:1(15Z)); PE(15:0/P-16:0); PE(15:0/P-18:0); PE(15:0/P-18:1(11Z)); PE(15:0/P-18:1(9Z)); PE(16:0/14:0); PE(16:0/14:1(9Z)); PE(16:0/15:0); PE(16:0/16:0); PE(16:0/16:1(9Z)); PE(16:0/18:0); PE(16:0/18:1(11Z)); PE(16:0/18:1(9Z)); PE(16:0/18:2(9Z,12Z)); PE(16:0/18:3(6Z,9Z,12Z)); PE(16:0/18:3(9Z,12Z,15Z)); PE(16:0/18:4(6Z,9Z,12Z,15Z)); PE(16:0/20:0); PE(16:0/20:1(11Z)); PE(16:0/20:2(11Z,14Z)); PE(16:0/20:3(5Z,8Z,11Z)); PE(16:0/20:3(8Z,11Z,14Z)); PE(16:0/20:4(5Z,8Z,11Z,14Z)); PE(16:0/20:4(8Z,11Z,14Z,17Z)); PE(16:0/20:5(5Z,8Z,11Z,14Z,17Z)); PE(16:0/22:0); PE(16:0/22:1(13Z)); PE(16:0/22:2(13Z,16Z)); PE(16:0/22:4(7Z,10Z,13Z,16Z)); PE(16:0/22:5(4Z,7Z,10Z,13Z,16Z)); PE(16:0/22:5(7Z,10Z,13Z,16Z,19Z)); PE(16:0/22:6(4Z,7Z,10Z,13Z,16Z,19Z)); PE(16:0/24:0); PE(16:0/24:1(15Z)); PE(16:0/P-16:0); PE(16:0/P-18:0); PE(16:0/P-18:1(11Z)); PE(16:0/P-18:1(9Z)); PE(16:1(9Z)/14:0); PE(16:1(9Z)/14:1(9Z)); PE(16:1(9Z)/15:0); PE(16:1(9Z)/16:0); PE(16:1(9Z)/16:1(9Z)); PE(16:1(9Z)/18:0); PE(16:1(9Z)/18:1(11Z)); PE(16:1(9Z)/18:1(9Z)); PE(16:1(9Z)/18:2(9Z,12Z)); PE(16:1(9Z)/18:3(6Z,9Z,12Z)); PE(16:1(9Z)/18:3(9Z,12Z,15Z)); PE(16:1(9Z)/18:4(6Z,9Z,12Z,15Z)); PE(16:1(9Z)/20:0); PE(16:1(9Z)/20:1(11Z)); PE(16:1(9Z)/20:2(11Z,14Z)); PE(16:1(9Z)/20:3(5Z,8Z,11Z)); PE(16:1(9Z)/20:3(8Z,11Z,14Z)); PE(16:1(9Z)/20:4(5Z,8Z,11Z,14Z)); PE(16:1(9Z)/20:4(8Z,11Z,14Z,17Z)); PE(16:1(9Z)/20:5(5Z,8Z,11Z,14Z,17Z)); PE(16:1(9Z)/22:0); PE(16:1(9Z)/22:1(13Z)); PE(16:1(9Z)/22:2(13Z,16Z)); PE(16:1(9Z)/22:4(7Z,10Z,13Z,16Z)); PE(16:1(9Z)/22:5(4Z,7Z,10Z,13Z,16Z)); PE(16:1(9Z)/22:5(7Z,10Z,13Z,16Z,19Z)); PE(16:1(9Z)/22:6(4Z,7Z,10Z,13Z,16Z,19Z)); PE(16:1(9Z)/24:0); PE(16:1(9Z)/24:1(15Z)); PE(16:1(9Z)/P-16:0); PE(16:1(9Z)/P-18:0); PE(16:1(9Z)/P-18:1(11Z)); PE(16:1(9Z)/P-18:1(9Z)); PE(18:0/14:0); PE(18:0/14:1(9Z)); PE(18:0/15:0); PE(18:0/16:0); PE(18:0/16:1(9Z)); PE(18:0/18:0); PE(18:0/18:1(11Z)); PE(18:0/18:1(9Z)); PE(18:0/18:2(9Z,12Z)); PE(18:0/18:3(6Z,9Z,12Z)); PE(18:0/18:3(9Z,12Z,15Z)); PE(18:0/18:4(6Z,9Z,12Z,15Z)); PE(18:0/20:0); PE(18:0/20:1(11Z)); PE(18:0/20:2(11Z,14Z)); PE(18:0/20:3(5Z,8Z,11Z)); PE(18:0/20:3(8Z,11Z,14Z)); PE(18:0/20:4(5Z,8Z,11Z,14Z)); PE(18:0/20:4(8Z,11Z,14Z,17Z)); PE(18:0/20:5(5Z,8Z,11Z,14Z,17Z)); PE(18:0/22:0); PE(18:0/22:1(13Z)); PE(18:0/22:2(13Z,16Z)); PE(18:0/22:4(7Z,10Z,13Z,16Z)); PE(18:0/22:5(4Z,7Z,10Z,13Z,16Z)); PE(18:0/22:5(7Z,10Z,13Z,16Z,19Z)); PE(18:0/22:6(4Z,7Z,10Z,13Z,16Z,19Z)); PE(18:0/24:0); PE(18:0/24:1(15Z)); PE(18:0/P-16:0); PE(18:0/P-18:0); PE(18:0/P-18:1(11Z)); PE(18:0/P-18:1(9Z)); PE(18:1(11Z)/14:0); PE(18:1(11Z)/14:1(9Z)); PE(18:1(11Z)/15:0); PE(18:1(11Z)/16:0); PE(18:1(11Z)/16:1(9Z)); PE(18:1(11Z)/18:0); PE(18:1(11Z)/18:1(11Z)); PE(18:1(11Z)/18:1(9Z)); PE(18:1(11Z)/18:2(9Z,12Z)); PE(18:1(11Z)/18:3(6Z,9Z,12Z)); PE(18:1(11Z)/18:3(9Z,12Z,15Z)); PE(18:1(11Z)/18:4(6Z,9Z,12Z,15Z)); PE(18:1(11Z)/20:0); PE(18:1(11Z)/20:1(11Z)); PE(18:1(11Z)/20:2(11Z,14Z)); PE(18:1(11Z)/20:3(5Z,8Z,11Z)); PE(18:1(11Z)/20:3(8Z,11Z,14Z)); PE(18:1(11Z)/20:4(5Z,8Z,11Z,14Z)); PE(18:1(11Z)/20:4(8Z,11Z,14Z,17Z)); PE(18:1(11Z)/20:5(5Z,8Z,11Z,14Z,17Z)); PE(18:1(11Z)/22:0); PE(18:1(11Z)/22:1(13Z)); PE(18:1(11Z)/22:2(13Z,16Z)); PE(18:1(11Z)/22:4(7Z,10Z,13Z,16Z)); PE(18:1(11Z)/22:5(4Z,7Z,10Z,13Z,16Z)); PE(18:1(11Z)/22:5(7Z,10Z,13Z,16Z,19Z)); PE(18:1(11Z)/22:6(4Z,7Z,10Z,13Z,16Z,19Z)); PE(18:1(11Z)/24:0); PE(18:1(11Z)/24:1(15Z)); PE(18:1(11Z)/P-16:0); PE(18:1(11Z)/P-18:0); PE(18:1(11Z)/P-18:1(11Z)); PE(18:1(11Z)/P-18:1(9Z)); PE(18:1(9Z)/14:0); PE(18:1(9Z)/14:1(9Z)); PE(18:1(9Z)/15:0); PE(18:1(9Z)/16:0); PE(18:1(9Z)/16:1(9Z)); PE(18:1(9Z)/18:0); PE(18:1(9Z)/18:1(11Z)); PE(18:1(9Z)/18:1(9Z)); PE(18:1(9Z)/18:2(9Z,12Z)); PE(18:1(9Z)/18:3(6Z,9Z,12Z)); PE(18:1(9Z)/18:3(9Z,12Z,15Z)); PE(18:1(9Z)/18:4(6Z,9Z,12Z,15Z)); PE(18:1(9Z)/20:0); PE(18:1(9Z)/20:1(11Z)); PE(18:1(9Z)/20:2(11Z,14Z)); PE(18:1(9Z)/20:3(5Z,8Z,11Z)); PE(18:1(9Z)/20:3(8Z,11Z,14Z)); PE(18:1(9Z)/20:4(5Z,8Z,11Z,14Z)); PE(18:1(9Z)/20:4(8Z,11Z,14Z,17Z)); PE(18:1(9Z)/20:5(5Z,8Z,11Z,14Z,17Z)); PE(18:1(9Z)/22:0); PE(18:1(9Z)/22:1(13Z)); PE(18:1(9Z)/22:2(13Z,16Z)); PE(18:1(9Z)/22:4(7Z,10Z,13Z,16Z)); PE(18:1(9Z)/22:5(4Z,7Z,10Z,13Z,16Z)); PE(18:1(9Z)/22:5(7Z,10Z,13Z,16Z,19Z)); PE(18:1(9Z)/22:6(4Z,7Z,10Z,13Z,16Z,19Z)); PE(18:1(9Z)/24:0); PE(18:1(9Z)/24:1(15Z)); PE(18:1(9Z)/P-16:0); PE(18:1(9Z)/P-18:0); PE(18:1(9Z)/P-18:1(11Z)); PE(18:1(9Z)/P-18:1(9Z)); PE(18:2(9Z,12Z)/14:0); PE(18:2(9Z,12Z)/14:1(9Z)); PE(18:2(9Z,12Z)/15:0); PE(18:2(9Z,12Z)/16:0); PE(18:2(9Z,12Z)/16:1(9Z)); PE(18:2(9Z,12Z)/18:0); PE(18:2(9Z,12Z)/18:1(11Z)); PE(18:2(9Z,12Z)/18:1(9Z)); PE(18:2(9Z,12Z)/18:2(9Z,12Z)); PE(18:2(9Z,12Z)/18:3(6Z,9Z,12Z)); PE(18:2(9Z,12Z)/18:3(9Z,12Z,15Z)); PE(18:2(9Z,12Z)/18:4(6Z,9Z,12Z,15Z)); PE(18:2(9Z,12Z)/20:0); PE(18:2(9Z,12Z)/20:1(11Z)); PE(18:2(9Z,12Z)/20:2(11Z,14Z)); PE(18:2(9Z,12Z)/20:3(5Z,8Z,11Z)); PE(18:2(9Z,12Z)/20:3(8Z,11Z,14Z)); PE(18:2(9Z,12Z)/20:4(5Z,8Z,11Z,14Z)); PE(18:2(9Z,12Z)/20:4(8Z,11Z,14Z,17Z)); PE(18:2(9Z,12Z)/20:5(5Z,8Z,11Z,14Z,17Z)); PE(18:2(9Z,12Z)/22:0); PE(18:2(9Z,12Z)/22:1(13Z)); PE(18:2(9Z,12Z)/22:2(13Z,16Z)); PE(18:2(9Z,12Z)/22:4(7Z,10Z,13Z,16Z)); PE(18:2(9Z,12Z)/22:5(4Z,7Z,10Z,13Z,16Z)); PE(18:2(9Z,12Z)/22:5(7Z,10Z,13Z,16Z,19Z)); PE(18:2(9Z,12Z)/22:6(4Z,7Z,10Z,13Z,16Z,19Z)); PE(18:2(9Z,12Z)/24:0); PE(18:2(9Z,12Z)/24:1(15Z)); PE(18:2(9Z,12Z)/P-16:0); PE(18:2(9Z,12Z)/P-18:0); PE(18:2(9Z,12Z)/P-18:1(11Z)); PE(18:2(9Z,12Z)/P-18:1(9Z)); PE(18:3(6Z,9Z,12Z)/14:0); PE(18:3(6Z,9Z,12Z)/14:1(9Z)); PE(18:3(6Z,9Z,12Z)/15:0); PE(18:3(6Z,9Z,12Z)/16:0); PE(18:3(6Z,9Z,12Z)/16:1(9Z)); PE(18:3(6Z,9Z,12Z)/18:0); PE(18:3(6Z,9Z,12Z)/18:1(11Z)); PE(18:3(6Z,9Z,12Z)/18:1(9Z)); PE(18:3(6Z,9Z,12Z)/18:2(9Z,12Z)); PE(18:3(6Z,9Z,12Z)/18:3(6Z,9Z,12Z)); PE(18:3(6Z,9Z,12Z)/18:3(9Z,12Z,15Z)); PE(18:3(6Z,9Z,12Z)/18:4(6Z,9Z,12Z,15Z)); PE(18:3(6Z,9Z,12Z)/20:0); PE(18:3(6Z,9Z,12Z)/20:1(11Z)); PE(18:3(6Z,9Z,12Z)/20:2(11Z,14Z)); PE(18:3(6Z,9Z,12Z)/20:3(5Z,8Z,11Z)); PE(18:3(6Z,9Z,12Z)/20:3(8Z,11Z,14Z)); PE(18:3(6Z,9Z,12Z)/20:4(5Z,8Z,11Z,14Z)); PE(18:3(6Z,9Z,12Z)/20:4(8Z,11Z,14Z,17Z)); PE(18:3(6Z,9Z,12Z)/20:5(5Z,8Z,11Z,14Z,17Z)); PE(18:3(6Z,9Z,12Z)/22:0); PE(18:3(6Z,9Z,12Z)/22:1(13Z)); PE(18:3(6Z,9Z,12Z)/22:2(13Z,16Z)); PE(18:3(6Z,9Z,12Z)/22:4(7Z,10Z,13Z,16Z)); PE(18:3(6Z,9Z,12Z)/22:5(4Z,7Z,10Z,13Z,16Z)); PE(18:3(6Z,9Z,12Z)/22:5(7Z,10Z,13Z,16Z,19Z)); PE(18:3(6Z,9Z,12Z)/22:6(4Z,7Z,10Z,13Z,16Z,19Z)); PE(18:3(6Z,9Z,12Z)/24:0); PE(18:3(6Z,9Z,12Z)/24:1(15Z)); PE(18:3(6Z,9Z,12Z)/P-16:0); PE(18:3(6Z,9Z,12Z)/P-18:0); PE(18:3(6Z,9Z,12Z)/P-18:1(11Z)); PE(18:3(6Z,9Z,12Z)/P-18:1(9Z)); PE(18:3(9Z,12Z,15Z)/14:0); PE(18:3(9Z,12Z,15Z)/14:1(9Z)); PE(18:3(9Z,12Z,15Z)/15:0); PE(18:3(9Z,12Z,15Z)/16:0); PE(18:3(9Z,12Z,15Z)/16:1(9Z)); PE(18:3(9Z,12Z,15Z)/18:0); PE(18:3(9Z,12Z,15Z)/18:1(11Z)); PE(18:3(9Z,12Z,15Z)/18:1(9Z)); PE(18:3(9Z,12Z,15Z)/18:2(9Z,12Z)); PE(18:3(9Z,12Z,15Z)/18:3(6Z,9Z,12Z)); PE(18:3(9Z,12Z,15Z)/18:3(9Z,12Z,15Z)); PE(18:3(9Z,12Z,15Z)/18:4(6Z,9Z,12Z,15Z)); PE(18:3(9Z,12Z,15Z)/20:0); PE(18:3(9Z,12Z,15Z)/20:1(11Z)); PE(18:3(9Z,12Z,15Z)/20:2(11Z,14Z)); PE(18:3(9Z,12Z,15Z)/20:3(5Z,8Z,11Z)); PE(18:3(9Z,12Z,15Z)/20:3(8Z,11Z,14Z)); PE(18:3(9Z,12Z,15Z)/20:4(5Z,8Z,11Z,14Z)); PE(18:3(9Z,12Z,15Z)/20:4(8Z,11Z,14Z,17Z)); PE(18:3(9Z,12Z,15Z)/20:5(5Z,8Z,11Z,14Z,17Z)); PE(18:3(9Z,12Z,15Z)/22:0); PE(18:3(9Z,12Z,15Z)/22:1(13Z)); PE(18:3(9Z,12Z,15Z)/22:2(13Z,16Z)); PE(18:3(9Z,12Z,15Z)/22:4(7Z,10Z,13Z,16Z)); PE(18:3(9Z,12Z,15Z)/22:5(4Z,7Z,10Z,13Z,16Z)); PE(18:3(9Z,12Z,15Z)/22:5(7Z,10Z,13Z,16Z,19Z)); PE(18:3(9Z,12Z,15Z)/22:6(4Z,7Z,10Z,13Z,16Z,19Z)); PE(18:3(9Z,12Z,15Z)/24:0); PE(18:3(9Z,12Z,15Z)/24:1(15Z)); PE(18:3(9Z,12Z,15Z)/P-16:0); PE(18:3(9Z,12Z,15Z)/P-18:0); PE(18:3(9Z,12Z,15Z)/P-18:1(11Z)); PE(18:3(9Z,12Z,15Z)/P-18:1(9Z)); PE(18:4(6Z,9Z,12Z,15Z)/14:0); PE(18:4(6Z,9Z,12Z,15Z)/14:1(9Z)); PE(18:4(6Z,9Z,12Z,15Z)/15:0); PE(18:4(6Z,9Z,12Z,15Z)/16:0); PE(18:4(6Z,9Z,12Z,15Z)/16:1(9Z)); PE(18:4(6Z,9Z,12Z,15Z)/18:0); PE(18:4(6Z,9Z,12Z,15Z)/18:1(11Z)); PE(18:4(6Z,9Z,12Z,15Z)/18:1(9Z)); PE(18:4(6Z,9Z,12Z,15Z)/18:2(9Z,12Z)); PE(18:4(6Z,9Z,12Z,15Z)/18:3(6Z,9Z,12Z)); PE(18:4(6Z,9Z,12Z,15Z)/18:3(9Z,12Z,15Z)); PE(18:4(6Z,9Z,12Z,15Z)/18:4(6Z,9Z,12Z,15Z)); PE(18:4(6Z,9Z,12Z,15Z)/20:0); PE(18:4(6Z,9Z,12Z,15Z)/20:1(11Z)); PE(18:4(6Z,9Z,12Z,15Z)/20:2(11Z,14Z)); PE(18:4(6Z,9Z,12Z,15Z)/20:3(5Z,8Z,11Z)); PE(18:4(6Z,9Z,12Z,15Z)/20:3(8Z,11Z,14Z)); PE(18:4(6Z,9Z,12Z,15Z)/20:4(5Z,8Z,11Z,14Z)); PE(18:4(6Z,9Z,12Z,15Z)/20:4(8Z,11Z,14Z,17Z)); PE(18:4(6Z,9Z,12Z,15Z)/20:5(5Z,8Z,11Z,14Z,17Z)); PE(18:4(6Z,9Z,12Z,15Z)/22:0); PE(18:4(6Z,9Z,12Z,15Z)/22:1(13Z)); PE(18:4(6Z,9Z,12Z,15Z)/22:2(13Z,16Z)); PE(18:4(6Z,9Z,12Z,15Z)/22:4(7Z,10Z,13Z,16Z)); PE(18:4(6Z,9Z,12Z,15Z)/22:5(4Z,7Z,10Z,13Z,16Z))

Protein: Group IID secretory phospholipase A2 (gene PLA2G2D, UniProt Q9UNK4, HMDBP00073, locus 1p36.12); also called GIID sPLA2, PLA2IID, Phosphatidylcholine 2-acylhydrolase 2D, Secretory-type PLA, stroma-associated homolog, sPLA2-IID (part 2 of 11)